Alternate Carbon Metabolism in an organism or community that the file does not name
Subsystem of ModelinRefCondition_mppp9om (SystemsBioinformatics/cbmpy), a genome-scale metabolic model of an organism or community that the file does not name. It holds 19 reactions.
The model file names no subsystems; reactions are grouped by the subsystem or pathway that their identifiers have in BiGG, VMH, KEGG or MetaCyc, so a group may be only a fragment of its pathway.

1. UDPglucose--hexose-1-phosphate uridylyltransferase, EC 2.7.7.12
   alpha-D-Galactose 1-phosphate + UDPglucose <=> UDPgalactose + D-Glucose 1-phosphate  (cytosol)

2. phosphoglucomutase, EC 5.4.2.2, 5.4.2.5, 5.4.2.8
   D-Glucose 1-phosphate <=> D-Glucose 6-phosphate  (cytosol)

3. UDPglucose 4-epimerase, EC 5.1.3.2
   UDPglucose <=> UDPgalactose  (cytosol)

4. lacaldehyde reductase (S-propane-1,2-diol forming), EC 1.1.1.77
   H+ + Nicotinamide adenine dinucleotide - reduced + L-Lactaldehyde <=> Nicotinamide adenine dinucleotide + (S)-Propane-1,2-diol  (cytosol)

5. D-fructokinase // D-fructose(D-mannose)kinase // fructokinase // fructokinase (phosphorylating), EC 2.7.1.1, 2.7.1.4
   ATP + D-Fructose => ADP + H+ + D-Fructose 6-phosphate  (cytosol)

6. mannose-6-phosphate isomerase, EC 5.3.1.8
   D-Mannose 6-phosphate <=> D-Fructose 6-phosphate  (cytosol)

7. phosphopentomutase, EC 5.4.2, 5.4.2.2, 5.4.2.7
   alpha-D-Ribose 1-phosphate <=> alpha-D-Ribose 5-phosphate  (cytosol)

8. Phosphoglycolate phosphatase, EC 3.1.3.18
   H2O + 2-Phosphoglycolate => Phosphate + Glycolate  (cytosol)

9. phosphomannomutase, EC 5.4.2.8
   D-Mannose 1-phosphate <=> D-Mannose 6-phosphate  (cytosol)

10. Deoxyribokinase, EC 2.7.1.15
   ATP + Deoxyribose => ADP + H+ + 2-Deoxy-D-ribose 5-phosphate  (cytosol)

11. deoxyribose-phosphate aldolase, EC 4.1.2.4
   2-Deoxy-D-ribose 5-phosphate => Acetaldehyde + Glyceraldehyde 3-phosphate  (cytosol)

12. alcohol dehydrogenase (glycerol), EC 1.1.1.21, 1.1.1.72
   H+ + Nicotinamide adenine dinucleotide - reduced + D-Glyceraldehyde <=> Nicotinamide adenine dinucleotide + Glycerol  (cytosol)

13. Glycerol dehydrogenase, EC 1.1.1.6
   Nicotinamide adenine dinucleotide + Glycerol => H+ + Nicotinamide adenine dinucleotide - reduced + Dihydroxyacetone  (cytosol)

14. glycerol kinase, EC 2.7.1.30
   ATP + Glycerol => ADP + H+ + Glycerol 3-phosphate  (cytosol)

15. glycerol-3-phosphate dehydrogenase (NAD), EC 1.1.1.94
   Nicotinamide adenine dinucleotide + Glycerol 3-phosphate <=> H+ + Nicotinamide adenine dinucleotide - reduced + Dihydroxyacetone phosphate  (cytosol)

16. Phosphofructokinase (2), EC 2.7.1.11, 2.7.1.144, 2.7.1.56
   ATP + D-Tagatose 6-phosphate => ADP + H+ + D-Tagatose 1,6-biphosphate  (cytosol)

17. Cytidine hydrolase, EC 3.2.2.3, 3.2.2.8
   H2O + Cytidine => Cytosine + D-Ribose  (cytosol)

18. ribokinase, EC 2.7.1.15
   ATP + D-Ribose => ADP + H+ + alpha-D-Ribose 5-phosphate  (cytosol)

19. tartronate semialdehyde reductase, EC 1.1.1, 1.1.1.60
   H+ + Nicotinamide adenine dinucleotide - reduced + 2-Hydroxy-3-oxopropanoate <=> Nicotinamide adenine dinucleotide + (R)-Glycerate  (cytosol)